Pathway: Thiamine metabolism - Lactiplantibacillus plantarum ST-III
KEGG pathway lps00730
Organism: Lactiplantibacillus plantarum ST-III (Prokaryotes > Bacteria > Bacilli > Lactiplantibacillus)
Projected from a reference pathway through KEGG orthologs, so not all of it need apply to this organism.
Class: Metabolism > Metabolism of cofactors and vitamins

Thiamine salvage pathway, HMP/HET => TMP (module M00899, complete in this genome)
Step 1: 5-(2-Hydroxyethyl)-4-methylthiazole => 4-Methyl-5-(2-phosphooxyethyl)thiazole. ATP + 5-(2-Hydroxyethyl)-4-methylthiazole <=> ADP + 4-Methyl-5-(2-phosphooxyethyl)thiazole (R04448, EC 2.7.1.50). Catalysed by hydroxyethylthiazole kinase: thiM (LPST_C0092).
Step 2: New starting compound: 4-Amino-5-hydroxymethyl-2-methylpyrimidine => 4-Amino-2-methyl-5-(phosphooxymethyl)pyrimidine. ATP + 4-Amino-5-hydroxymethyl-2-methylpyrimidine <=> ADP + 4-Amino-2-methyl-5-(phosphooxymethyl)pyrimidine (R03471, EC 2.7.1.49). Catalysed by hydroxymethylpyrimidine/phosphomethylpyrimidine kinase: thiD (LPST_C0093).
Step 3: 4-Amino-2-methyl-5-(phosphooxymethyl)pyrimidine => 4-Amino-5-hydroxymethyl-2-methylpyrimidine diphosphate. ATP + 4-Amino-2-methyl-5-(phosphooxymethyl)pyrimidine <=> ADP + 4-Amino-5-hydroxymethyl-2-methylpyrimidine diphosphate (R04509, EC 2.7.4.7). Catalysed by hydroxymethylpyrimidine/phosphomethylpyrimidine kinase: thiD.
Step 4: 4-Amino-5-hydroxymethyl-2-methylpyrimidine diphosphate + 4-Methyl-5-(2-phosphooxyethyl)thiazole => Thiamin monophosphate. 4-Amino-5-hydroxymethyl-2-methylpyrimidine diphosphate + 4-Methyl-5-(2-phosphooxyethyl)thiazole <=> Diphosphate + Thiamin monophosphate (R03223, EC 2.5.1.3). Catalysed by thiamine-phosphate pyrophosphorylase: thiE (LPST_C0094).

Further reactions
* Adenylyl-[sulfur-carrier protein] => Thiocarboxy-[sulfur-carrier protein]. [Enzyme]-S-sulfanylcysteine + Adenylyl-[sulfur-carrier protein] + Reduced acceptor <=> AMP + Thiocarboxy-[sulfur-carrier protein] + [Enzyme]-cysteine + Acceptor (R07461, EC 2.8.1.4). Catalysed by tRNA uracil 4-sulfurtransferase: thiI (LPST_C1926).
* 4-Amino-5-hydroxymethyl-2-methylpyrimidine diphosphate + 2-(2-Carboxy-4-methylthiazol-5-yl)ethyl phosphate => Thiamin monophosphate. 4-Amino-5-hydroxymethyl-2-methylpyrimidine diphosphate + 2-(2-Carboxy-4-methylthiazol-5-yl)ethyl phosphate <=> Thiamin monophosphate + Diphosphate + CO2 (R10712, EC 2.5.1.3). Catalysed by thiamine-phosphate pyrophosphorylase: thiE.
* Thiamin monophosphate => Thiamine. Thiamin monophosphate + H2O <=> Thiamine + Orthophosphate (R02135, EC 3.1.3.100). Catalysed by ribosome biogenesis GTPase / thiamine phosphate phosphatase: LPST_C1285, LPST_C1343.
* Thiamine => Thiamin diphosphate. ATP + Thiamine <=> AMP + Thiamin diphosphate (R00619, EC 2.7.6.2). Catalysed by thiamine pyrophosphokinase: LPST_C1287.
* Thiamin diphosphate => Thiamin monophosphate. Thiamin diphosphate + H2O <=> Thiamin monophosphate + Orthophosphate (R00615, EC 3.6.1.-). Catalysed by ribosome biogenesis GTPase / thiamine phosphate phosphatase: LPST_C1285, LPST_C1343.
* Thiamin diphosphate => Thiamin triphosphate. Thiamin diphosphate + ADP <=> Thiamin triphosphate + AMP (R11319, EC 2.7.4.3). Catalysed by adenylate kinase: adk (LPST_C0846).
* D-Glyceraldehyde 3-phosphate + Pyruvate => 1-Deoxy-D-xylulose 5-phosphate. Pyruvate + D-Glyceraldehyde 3-phosphate <=> 1-Deoxy-D-xylulose 5-phosphate + CO2 (R05636, EC 2.2.1.7). Catalysed by 1-deoxy-D-xylulose-5-phosphate synthase: dxs (LPST_C2148).
* [Enzyme]-cysteine + L-Cysteine => [Enzyme]-S-sulfanylcysteine. [Enzyme]-cysteine + L-Cysteine <=> [Enzyme]-S-sulfanylcysteine + L-Alanine (R07460, EC 2.8.1.7). Catalysed by cysteine desulfurase: csd2 (LPST_C1798), csd3 (LPST_C1927).

Modules complete in this genome
* Thiamine salvage pathway, HMP/HET => TMP (M00899)
